3-hydroxypropanoate cycle in [Clostridium] innocuum
Subsystem of Clostridium_innocuum_HFG2 (aitorres2/Analysis-of-Metabolic-Interactions-in-a-Synthetic-Consortium-Including-Butyrogenic-Gut-Microbes), a genome-scale metabolic model of [Clostridium] innocuum. It holds 4 reactions and 4 genes.

- 3-Hydroxypropanoyl-CoA ⇌ H2O + Acrylyl-CoA in the cytosol. 3-Hydroxypropionyl-CoA hydro-lyase (EC 4.2.1.116), encoded by contig_5_34738_33959.
- Acetyl-CoA + carboxybiotin → Malonyl-CoA + BIOT in the cytosol. Acetyl-CoA carbon-dioxide ligase (EC 2.1.3.15), encoded by contig_46_44091_43273 and contig_46_45038_44202.
- ATP + H2CO3 + Holo-[carboxylase] → Phosphate + H+ + ADP + Carboxybiotin-carboxyl-carrier protein in the cytosol. biotin-carboxyl-carrier-protein:carbon-dioxide ligase (ADP-forming) (EC 6.3.4.14), encoded by contig_46_46419_45076.
- Acetyl-CoA + Carboxybiotin-carboxyl-carrier protein → Malonyl-CoA + Holo-[carboxylase] in the cytosol. Acetyl-CoA:carbon-dioxide ligase (ADP-forming) (EC 2.1.3.15), encoded by contig_46_44091_43273 and contig_46_45038_44202.

Genes: contig_5_34738_33959, contig_46_44091_43273, contig_46_45038_44202, contig_46_46419_45076